One subsystem of Liners_draftGEM_v4 (V-Varga/Vaginomics__GEMs_MCMM), a genome-scale metabolic model of an organism or community that the file does not name: 4 reactions and 3 genes.

- 2 Acetyl_CoA <-> CoA + Acetoacetyl_CoA in the system. acetyl CoA acetyl CoA C acetyltransferase (EC 2.3.1.16, 2.3.1.9), encoded by GYK47_00365 or Liners_WP_006737047.1. Included by getKEGGModelForOrganism (without HMMs)
- 4 2 Aminophenyl 2 4 dioxobutanoate <-> H2O + 4 Hydroxy 2 quinolinecarboxylic acid in the system. rxn02467 (EC 2.6.1.63, 2.6.1.7), no gene assigned. Included by getKEGGModelForOrganism (without HMMs). Spontaneous reaction
- 4 2 Amino 3 hydroxyphenyl 2 4 dioxobutanoate -> H2O + Xanthurenic_acid in the system. rxn02780 (EC 2.6.1.63, 2.6.1.7), no gene assigned. Included by getKEGGModelForOrganism (without HMMs). Spontaneous reaction
- H2O + Indol 3 yl acetamide <-> Ammonia + Indole 3 acetate in the system. Indole 3 acetamide amidohydrolase (EC 3.5.1.4, 3.5.1.-), encoded by Liners_WP_006735013.1. Included by getKEGGModelForOrganism (using HMMs)

Subsystem: Tryptophan metabolism